One subsystem of AGORA2 Acinetobacter sp WC 323, a genome-scale metabolic model of Acinetobacter sp WC 323, version 2.01: 307 reactions (part 2 of 2).

- Hexadecanoate (n-C16:0) [extracellular space] <=> Hexadecanoate (n-C16:0) [periplasm]. Hexadecanoate (n-C16:0) diffusion extracellular to periplasm, no gene assigned.
- H+ [periplasm] + Hexadecanoate (n-C16:0) [periplasm] => H+ [cytosol] + Hexadecanoate (n-C16:0) [cytosol]. Hexadecanoate transport via proton symport, periplasmatic, no gene assigned.
- hexanesulfonate [extracellular space] <=> hexanesulfonate [periplasm]. hexanesulfonate diffusion extracellular to periplasm, no gene assigned.
- ATP [cytosol] + H2O [cytosol] + hexanesulfonate [periplasm] => ADP [cytosol] + H+ [cytosol] + hexanesulfonate [cytosol] + phosphate [cytosol]. hexanesulfonate transport via ABC system, periplasmatic, no gene assigned.
- ATP [cytosol] + H2O [cytosol] + Hg2+ [cytosol] => ADP [cytosol] + H+ [cytosol] + Hg2+ [periplasm] + phosphate [cytosol]. Mercury (Hg+2) ABC transporter, periplasmatic, no gene assigned.
- Hg2+ [extracellular space] <=> Hg2+ [periplasm]. Hg2+ diffusion extracellular to periplasm, no gene assigned.
- L-histidine [extracellular space] <=> L-histidine [periplasm]. L-histidine diffusion extracellular to periplasm, no gene assigned.
- L-histidine [cytosol] <=> L-histidine [periplasm]. Transport of L-Histidine by Y+ Transporter, periplasmatic, no gene assigned.
- H+ [periplasm] + L-histidine [periplasm] => H+ [cytosol] + L-histidine [cytosol]. L histidine transport in via proton symport, periplasmatic, no gene assigned.
- Hypoxanthine [extracellular space] <=> Hypoxanthine [periplasm]. Hypoxanthine diffusion extracellular to periplasm, no gene assigned.
- Hypoxanthine [periplasm] <=> Hypoxanthine [cytosol]. Hypoxanthine Transport, periplasmatic, no gene assigned.
- H+ [extracellular space] <=> H+ [periplasm]. proton diffusion extracellular to periplasm, no gene assigned.
- L-isoleucine [extracellular space] <=> L-isoleucine [periplasm]. L-isoleucine diffusion extracellular to periplasm, no gene assigned.
- H+ [periplasm] + L-isoleucine [periplasm] <=> H+ [cytosol] + L-isoleucine [cytosol]. L-isoleucine reversible transport via proton symport, periplasmatic, no gene assigned.
- L-isoleucine [periplasm] + Sodium [periplasm] => L-isoleucine [cytosol] + Sodium [cytosol]. Transport of L-Isoleucine  via Sodium Symport, periplasmatic, no gene assigned.
- Isethionic acid [extracellular space] <=> Isethionic acid [periplasm]. Isethionic acid diffusion extracellular to periplasm, no gene assigned.
- ATP [cytosol] + H2O [cytosol] + Isethionic acid [periplasm] => ADP [cytosol] + H+ [cytosol] + Isethionic acid [cytosol] + phosphate [cytosol]. isethionate transport via ABC system, periplasmatic, no gene assigned.
- D-lactate [extracellular space] <=> D-lactate [periplasm]. D-lactate diffusion extracellular to periplasm, no gene assigned.
- H+ [periplasm] + D-lactate [periplasm] <=> H+ [cytosol] + D-lactate [cytosol]. D-Lactate Transport via Proton Symport, periplasmatic, no gene assigned.
- L-lactate [extracellular space] <=> L-lactate [periplasm]. L-lactate diffusion extracellular to periplasm, no gene assigned.
- H+ [periplasm] + L-lactate [periplasm] <=> H+ [cytosol] + L-lactate [cytosol]. L-Lactate Reversible Transport via Proton Symport, periplasmatic, no gene assigned.
- L-cysteate(1-) [extracellular space] <=> L-cysteate(1-) [periplasm]. L-cysteate(1-) diffusion extracellular to periplasm, no gene assigned.
- L-cysteate(1-) [periplasm] + ATP [cytosol] + H2O [cytosol] => L-cysteate(1-) [cytosol] + ADP [cytosol] + H+ [cytosol] + phosphate [cytosol]. L-cysteate transport via ABC system, periplasmatic, no gene assigned.
- L-leucine [extracellular space] <=> L-leucine [periplasm]. L-leucine diffusion extracellular to periplasm, no gene assigned.
- H+ [periplasm] + L-leucine [periplasm] <=> H+ [cytosol] + L-leucine [cytosol]. L-leucine reversible transport via proton symport, periplasmatic, no gene assigned.
- L-leucine [periplasm] + Sodium [periplasm] => L-leucine [cytosol] + Sodium [cytosol]. Transport of L-Leucine via Sodium Symport, periplasmatic, no gene assigned.
- L-lysine [extracellular space] <=> L-lysine [periplasm]. L-lysine diffusion extracellular to periplasm, no gene assigned.
- H+ [periplasm] + L-lysine [cytosol] => H+ [cytosol] + L-lysine [periplasm]. L-lysine transport out via proton antiport (cytoplasm to extracellular), periplasmatic, no gene assigned.
- Maltose [extracellular space] <=> Maltose [periplasm]. Maltose diffusion extracellular to periplasm, no gene assigned.
- Maltose [periplasm] + Phosphoenolpyruvate [cytosol] => Maltose 6-phosphate [cytosol] + Pyruvate [cytosol]. maltose transport via PEP:Pyr PTS, periplasmatic, no gene assigned.
- L-malate [extracellular space] <=> L-malate [periplasm]. (S)-malate(2-) diffusion extracellular to periplasm, no gene assigned.
- L-malate [periplasm] + Sodium [periplasm] <=> L-malate [cytosol] + Sodium [cytosol]. na1[c]/malate symporter, periplasmatic, no gene assigned.
- H+ [periplasm] + L-malate [periplasm] <=> H+ [cytosol] + L-malate [cytosol]. L-malate reversible transport via proton symport, periplasmatic, no gene assigned.
- 2 H+ [periplasm] + L-malate [periplasm] => 2 H+ [cytosol] + L-malate [cytosol]. Malate transport via proton symport (2 H), periplasmatic, no gene assigned.
- D-Mannose [extracellular space] <=> D-Mannose [periplasm]. D-Mannose diffusion extracellular to periplasm, no gene assigned.
- D-Mannose [periplasm] + Phosphoenolpyruvate [cytosol] => D-Mannose 6-phosphate [cytosol] + Pyruvate [cytosol]. D-mannose transport via PEP:Pyr PTS, periplasmatic, no gene assigned.
- methanol [extracellular space] <=> methanol [periplasm]. methanol diffusion extracellular to periplasm, no gene assigned.
- methanol [periplasm] <=> methanol [cytosol]. Methanol Diffusion, periplasmatic, no gene assigned.
- L-methionyl-L-alanine [extracellular space] <=> L-methionyl-L-alanine [periplasm]. L-methionyl-L-alanine diffusion extracellular to periplasm, no gene assigned.
- ATP [cytosol] + H2O [cytosol] + L-methionyl-L-alanine [periplasm] => ADP [cytosol] + H+ [cytosol] + L-methionyl-L-alanine [cytosol] + phosphate [cytosol]. L-methionyl-L-alanine transport via ABC system, periplasmatic, no gene assigned.
- L-methionine-R-sulfoxide [extracellular space] <=> L-methionine-R-sulfoxide [periplasm]. L-methionine-R-sulfoxide diffusion extracellular to periplasm, no gene assigned.
- ATP [cytosol] + H2O [cytosol] + L-methionine-R-sulfoxide [periplasm] => ADP [cytosol] + H+ [cytosol] + L-methionine-R-sulfoxide [cytosol] + phosphate [cytosol]. L-methionine R-oxide transport via ABC system, periplasmatic, no gene assigned.
- L-Methionine Sulfoxide [extracellular space] <=> L-Methionine Sulfoxide [periplasm]. L-Methionine Sulfoxide diffusion extracellular to periplasm, no gene assigned.
- ATP [cytosol] + H2O [cytosol] + L-Methionine Sulfoxide [periplasm] => ADP [cytosol] + H+ [cytosol] + L-Methionine Sulfoxide [cytosol] + phosphate [cytosol]. L-methionine S-oxide transport via ABC system, periplasmatic, no gene assigned.
- D-Methionine [extracellular space] <=> D-Methionine [periplasm]. D-Methionine diffusion extracellular to periplasm, no gene assigned.
- ATP [cytosol] + H2O [cytosol] + D-Methionine [periplasm] => ADP [cytosol] + H+ [cytosol] + D-Methionine [cytosol] + phosphate [cytosol]. D-methionine transport via ABC system, periplasmatic, no gene assigned.
- L-methionine [extracellular space] <=> L-methionine [periplasm]. L-methionine diffusion extracellular to periplasm, no gene assigned.
- ATP [cytosol] + H2O [cytosol] + L-methionine [periplasm] => ADP [cytosol] + H+ [cytosol] + L-methionine [cytosol] + phosphate [cytosol]. L-methionine transport via ABC system, periplasmatic, no gene assigned.
- H+ [periplasm] + L-methionine [periplasm] <=> H+ [cytosol] + L-methionine [cytosol]. L-methionine reversible transport via proton symport, periplasmatic, no gene assigned.
- magnesium [extracellular space] <=> magnesium [periplasm]. magnesium diffusion extracellular to periplasm, no gene assigned.
- ATP [cytosol] + H2O [cytosol] + magnesium [periplasm] => ADP [cytosol] + H+ [cytosol] + magnesium [cytosol] + phosphate [cytosol]. magnesium transport via ABC system, periplasmatic, no gene assigned.
- magnesium [cytosol] <=> magnesium [periplasm]. magnesium transport in/out via permease (no H+), periplasmatic, no gene assigned.
- Menaquinone 8 [cytosol] <=> Menaquinone 8 [periplasm]. Menaquinone Secretion/ Uptake (Menaquinone 8), periplasmatic, no gene assigned.
- Menaquinone 8 [extracellular space] <=> Menaquinone 8 [periplasm]. Menaquinone 8 diffusion extracellular to periplasm, no gene assigned.
- Mn2+ [extracellular space] <=> Mn2+ [periplasm]. Mn2+ diffusion extracellular to periplasm, no gene assigned.
- H+ [periplasm] + Mn2+ [periplasm] => H+ [cytosol] + Mn2+ [cytosol]. manganese transport in via proton symport, periplasmatic, no gene assigned.
- D-Mannitol [extracellular space] <=> D-Mannitol [periplasm]. D-Mannitol diffusion extracellular to periplasm, no gene assigned.
- D-Mannitol [periplasm] + Phosphoenolpyruvate [cytosol] => D-Mannitol 1-phosphate [cytosol] + Pyruvate [cytosol]. mannitol transport via PEP:Pyr PTS, periplasmatic, no gene assigned.
- 3-(n-Morpholino)Propanesulfonic Acid [extracellular space] <=> 3-(n-Morpholino)Propanesulfonic Acid [periplasm]. 3-(n-Morpholino)Propanesulfonic Acid diffusion extracellular to periplasm, no gene assigned.
- ATP [cytosol] + H2O [cytosol] + 3-(n-Morpholino)Propanesulfonic Acid [periplasm] => ADP [cytosol] + H+ [cytosol] + 3-(n-Morpholino)Propanesulfonic Acid [cytosol] + phosphate [cytosol]. MOPS transport via ABC system, periplasmatic, no gene assigned.
- methanesulfonate [extracellular space] <=> methanesulfonate [periplasm]. methanesulfonate diffusion extracellular to periplasm, no gene assigned.
- ATP [cytosol] + H2O [cytosol] + methanesulfonate [periplasm] => ADP [cytosol] + H+ [cytosol] + methanesulfonate [cytosol] + phosphate [cytosol]. methanesulfonate transport via ABC system (periplasm), periplasmatic, no gene assigned.
- Sodium [extracellular space] <=> Sodium [periplasm]. Sodium diffusion extracellular to periplasm, no gene assigned.
- Nitrosochloramphenicol [extracellular space] <=> Nitrosochloramphenicol [periplasm]. Nitrosochloramphenicol diffusion extracellular to periplasm, no gene assigned.
- Nitrosochloramphenicol [periplasm] <=> Nitrosochloramphenicol [cytosol]. Nitrosochloramphenicol transport, reversible, hypothetical reaction, periplasmatic, no gene assigned.
- Ammonium [periplasm] <=> Ammonium [cytosol]. Transport of Ammonium ion, periplasmatic, no gene assigned.
- Ammonium [extracellular space] <=> Ammonium [periplasm]. Ammonium diffusion extracellular to periplasm, no gene assigned.
- Nitrite [extracellular space] <=> Nitrite [periplasm]. Nitrite diffusion extracellular to periplasm, no gene assigned.
- Nitrate [extracellular space] <=> Nitrate [periplasm]. Nitrate diffusion extracellular to periplasm, no gene assigned.
- ATP [cytosol] + H2O [cytosol] + Nitrate [periplasm] => ADP [cytosol] + H+ [cytosol] + Nitrate [cytosol] + phosphate [cytosol]. nitrate transport via ABC system, periplasmatic (EC 3.6.3.26), no gene assigned.
- H+ [periplasm] + Nitrate [periplasm] => H+ [cytosol] + Nitrate [cytosol]. nitrate transport in via proton symport, periplasmatic, no gene assigned.
- Nitrite [cytosol] + Nitrate [periplasm] => Nitrite [periplasm] + Nitrate [cytosol]. nitrate transport in via nitrite antiport, periplasmatic, no gene assigned.
- Nitrazepam, Benzalin, Neozepam [extracellular space] <=> Nitrazepam, Benzalin, Neozepam [periplasm]. Nitrazepam, Benzalin, Neozepam diffusion extracellular to periplasm, no gene assigned.
- Nitrazepam, Benzalin, Neozepam [periplasm] <=> Nitrazepam, Benzalin, Neozepam [cytosol]. Nitrazepam transport, reversible, hypothetical reaction, periplasmatic, no gene assigned.
- O2 [periplasm] => O2 [cytosol]. O2 transport in via diffusion, periplasmatic, no gene assigned.
- O2 [extracellular space] <=> O2 [periplasm]. O2 diffusion extracellular to periplasm, no gene assigned.
- octadecanoate (n-C18:0) [extracellular space] <=> octadecanoate (n-C18:0) [periplasm]. octadecanoate (n-C18:0) diffusion extracellular to periplasm, no gene assigned.
- H+ [periplasm] + octadecanoate (n-C18:0) [periplasm] => H+ [cytosol] + octadecanoate (n-C18:0) [cytosol]. Octadecanoate transport via proton symport, periplasmatic, no gene assigned.
- Ornithine [extracellular space] <=> Ornithine [periplasm]. Ornithine diffusion extracellular to periplasm, no gene assigned.
- ATP [cytosol] + H2O [cytosol] + Ornithine [periplasm] => ADP [cytosol] + H+ [cytosol] + Ornithine [cytosol] + phosphate [cytosol]. ornithine transport via ABC system, periplasmatic (EC 3.6.3.21), no gene assigned.
- oxalate(2-) [cytosol] => oxalate(2-) [periplasm]. Oxalate secretion by diffusion, periplasmatic, no gene assigned.
- oxalate(2-) [extracellular space] <=> oxalate(2-) [periplasm]. oxalate(2-) diffusion extracellular to periplasm, no gene assigned.
- phenylacetate [extracellular space] <=> phenylacetate [periplasm]. phenylacetate diffusion extracellular to periplasm, no gene assigned.
- H+ [periplasm] + phenylacetate [periplasm] <=> H+ [cytosol] + phenylacetate [cytosol]. phenylacetate transport in via proton symporter, periplasmatic, no gene assigned.
- Lead [extracellular space] <=> Lead [periplasm]. Lead diffusion extracellular to periplasm, no gene assigned.
- ATP [cytosol] + H2O [cytosol] + Lead [cytosol] => ADP [cytosol] + H+ [cytosol] + Lead [periplasm] + phosphate [cytosol]. Lead (Pb+2) ABC transporter, periplasmatic, no gene assigned.
- Protoheme [extracellular space] <=> Protoheme [periplasm]. Protoheme diffusion extracellular to periplasm, no gene assigned.
- ATP [cytosol] + H2O [cytosol] + Protoheme [periplasm] => ADP [cytosol] + H+ [cytosol] + Protoheme [cytosol] + phosphate [cytosol]. Heme transport via ABC system, periplasmatic, no gene assigned.
- L-phenylalanine [extracellular space] <=> L-phenylalanine [periplasm]. L-phenylalanine diffusion extracellular to periplasm, no gene assigned.
- H+ [periplasm] + L-phenylalanine [periplasm] => H+ [cytosol] + L-phenylalanine [cytosol]. L-phenylalanine transport via proton symport, periplasmatic, no gene assigned.
- L-phenylalanine [periplasm] <=> L-phenylalanine [cytosol]. Transport of L-Phenylalanine  via Diffusion, periplasmatic, no gene assigned.
- keto-phenylpyruvate [extracellular space] <=> keto-phenylpyruvate [periplasm]. keto-phenylpyruvate diffusion extracellular to periplasm, no gene assigned.
- H+ [periplasm] + keto-phenylpyruvate [periplasm] <=> H+ [cytosol] + keto-phenylpyruvate [cytosol]. Phenylpyruvate transport in via proton symport reversible, periplasmatic, no gene assigned.
- Pimelate [extracellular space] <=> Pimelate [periplasm]. Pimelate diffusion extracellular to periplasm, no gene assigned.
- Pimelate [periplasm] <=> Pimelate [cytosol]. pimelate transport via diffusion, reversible, periplasmatic, no gene assigned.
- ATP [cytosol] + H2O [cytosol] + phosphate [periplasm] => ADP [cytosol] + H+ [cytosol] + 2 phosphate [cytosol]. phosphate transport via ABC system, periplasmatic, no gene assigned.
- H+ [periplasm] + phosphate [periplasm] => H+ [cytosol] + phosphate [cytosol]. PIt6b irreversible, periplasmatic, no gene assigned.
- 3 Sodium [periplasm] + phosphate [periplasm] => 3 Sodium [cytosol] + phosphate [cytosol]. PIt7ir, periplasmatic, no gene assigned.
- phosphate [extracellular space] <=> phosphate [periplasm]. hydrogenphosphate diffusion extracellular to periplasm, no gene assigned.
- (R)-Pantothenate [extracellular space] <=> (R)-Pantothenate [periplasm]. (R)-Pantothenate diffusion extracellular to periplasm, no gene assigned.
- Sodium [periplasm] + (R)-Pantothenate [periplasm] => Sodium [cytosol] + (R)-Pantothenate [cytosol]. Pantothenate sodium symporter, periplasmatic, no gene assigned.
- H+ [cytosol] + Diphosphate [cytosol] => H+ [periplasm] + Diphosphate [periplasm]. Diphosphate export via proton symport, periplasmatic, no gene assigned.
- Diphosphate [extracellular space] <=> Diphosphate [periplasm]. Diphosphate diffusion extracellular to periplasm, no gene assigned.
- L-proline [extracellular space] <=> L-proline [periplasm]. L-proline diffusion extracellular to periplasm, no gene assigned.
- L-proline [periplasm] <=> L-proline [cytosol]. Transport of Proline via Pat4, periplasmatic, no gene assigned.
- ATP [cytosol] + H2O [cytosol] + L-proline [periplasm] => ADP [cytosol] + H+ [cytosol] + phosphate [cytosol] + L-proline [cytosol]. L-proline transport via ABC system, periplasmatic, no gene assigned.
- H+ [periplasm] + L-proline [periplasm] => H+ [cytosol] + L-proline [cytosol]. L proline transport in via proton symport, periplasmatic, no gene assigned.
- Sodium [periplasm] + L-proline [periplasm] => Sodium [cytosol] + L-proline [cytosol]. Na+/Proline-L Symporter, periplasmatic, no gene assigned.
- R406 [extracellular space] <=> R406 [periplasm]. R406 diffusion extracellular to periplasm, no gene assigned.
- R788 (Fostamatinib) [extracellular space] <=> R788 (Fostamatinib) [periplasm]. R788 (Fostamatinib) diffusion extracellular to periplasm, no gene assigned.
- D-ribose [extracellular space] <=> D-ribose [periplasm]. D-ribose diffusion extracellular to periplasm, no gene assigned.
- ATP [cytosol] + H2O [cytosol] + D-ribose [periplasm] => ADP [cytosol] + H+ [cytosol] + phosphate [cytosol] + D-ribose [cytosol]. D-ribose transport via ABC system, periplasmatic (EC 3.6.3.17), no gene assigned.
- ATP [cytosol] + H2O [cytosol] + D-ribose [cytosol] => ADP [cytosol] + H+ [cytosol] + phosphate [cytosol] + D-ribose [periplasm]. D-ribose transport out via ABC system, periplasmatic, no gene assigned.
- Salicin [extracellular space] <=> Salicin [periplasm]. Salicin diffusion extracellular to periplasm, no gene assigned.
- Phosphoenolpyruvate [cytosol] + Salicin [periplasm] => Pyruvate [cytosol] + Salicin 6-phosphate [cytosol]. salicin transport via PEP:Pyr PTS, periplasmatic, no gene assigned.
- D-glucitol [extracellular space] <=> D-glucitol [periplasm]. D-glucitol diffusion extracellular to periplasm, no gene assigned.
- Phosphoenolpyruvate [cytosol] + D-glucitol [periplasm] => Pyruvate [cytosol] + D-Sorbitol 6-phosphate [cytosol]. D sorbitol transport via PEPPyr PTS, periplasmatic, no gene assigned.
- D-serine [extracellular space] <=> D-serine [periplasm]. D-serine diffusion extracellular to periplasm, no gene assigned.
- H+ [periplasm] + D-serine [periplasm] <=> H+ [cytosol] + D-serine [cytosol]. d_Serine transport via proton symport, periplasmatic, no gene assigned.
- L-serine [extracellular space] <=> L-serine [periplasm]. L-serine diffusion extracellular to periplasm, no gene assigned.
- H+ [periplasm] + L-serine [periplasm] <=> H+ [cytosol] + L-serine [cytosol]. L-serine reversible transport via proton symport, periplasmatic, no gene assigned.
- sulfate [extracellular space] <=> sulfate [periplasm]. sulfate diffusion extracellular to periplasm, no gene assigned.
- H+ [periplasm] + sulfate [periplasm] <=> H+ [cytosol] + sulfate [cytosol]. sulfate transport in via proton symport, periplasmatic, no gene assigned.
- ATP [cytosol] + H2O [cytosol] + sulfate [periplasm] => ADP [cytosol] + H+ [cytosol] + phosphate [cytosol] + sulfate [cytosol]. sulfate transport via ABC system, periplasmatic (EC 3.6.3.25), no gene assigned.
- Spermidine [extracellular space] <=> Spermidine [periplasm]. Spermidine diffusion extracellular to periplasm, no gene assigned.
- ATP [cytosol] + H2O [cytosol] + Spermidine [periplasm] => ADP [cytosol] + H+ [cytosol] + phosphate [cytosol] + Spermidine [cytosol]. spermidine transport via ABC system, periplasmatic (EC 3.6.3.31), no gene assigned.
- Succinate [extracellular space] <=> Succinate [periplasm]. Succinate diffusion extracellular to periplasm, no gene assigned.
- 2 H+ [periplasm] + Succinate [periplasm] => 2 H+ [cytosol] + Succinate [cytosol]. succinate transport via proton symport (2 H), periplasmatic, no gene assigned.
- Succinate [cytosol] <=> Succinate [periplasm]. Succinate transport via diffusion, periplasmatic, no gene assigned.
- Sucrose [extracellular space] <=> Sucrose [periplasm]. Sucrose diffusion extracellular to periplasm, no gene assigned.
- Phosphoenolpyruvate [cytosol] + Sucrose [periplasm] => Pyruvate [cytosol] + Sucrose 6-phosphate [cytosol]. sucrose transport via PEP:Pyr PTS, periplasmatic, no gene assigned.
- sulfoacetate [extracellular space] <=> sulfoacetate [periplasm]. sulfoacetate diffusion extracellular to periplasm, no gene assigned.
- ATP [cytosol] + H2O [cytosol] + sulfoacetate [periplasm] => ADP [cytosol] + H+ [cytosol] + phosphate [cytosol] + sulfoacetate [cytosol]. sulfoacetate transport via ABC system, periplasmatic, no gene assigned.
- Taurine [extracellular space] <=> Taurine [periplasm]. Taurine diffusion extracellular to periplasm, no gene assigned.
- ATP [cytosol] + H2O [cytosol] + Taurine [periplasm] => ADP [cytosol] + H+ [cytosol] + phosphate [cytosol] + Taurine [cytosol]. taurine transport via ABC system, periplasmatic (EC 3.6.3.36), no gene assigned.
- Thiamin [extracellular space] <=> Thiamin [periplasm]. Thiamin diffusion extracellular to periplasm, no gene assigned.
- ATP [cytosol] + H2O [cytosol] + Thiamin [periplasm] => ADP [cytosol] + H+ [cytosol] + phosphate [cytosol] + Thiamin [cytosol]. thiamine transport via ABC system, periplasmatic, no gene assigned.
- H+ [cytosol] + Thiamin [periplasm] <=> H+ [periplasm] + Thiamin [cytosol]. Thiamine Transport in via Proton Antiport, periplasmatic, no gene assigned.
- Trehalose [extracellular space] <=> Trehalose [periplasm]. Trehalose diffusion extracellular to periplasm, no gene assigned.
- Phosphoenolpyruvate [cytosol] + Trehalose [periplasm] => Pyruvate [cytosol] + alpha,alpha-Trehalose 6-phosphate [cytosol]. trehalose transport via PEP:Pyr PTS, periplasmatic (EC 2.7.1.69), no gene assigned.
- L-tryptophan [extracellular space] <=> L-tryptophan [periplasm]. L-tryptophan diffusion extracellular to periplasm, no gene assigned.
- H+ [periplasm] + L-tryptophan [periplasm] <=> H+ [cytosol] + L-tryptophan [cytosol]. L-tryptophan reversible transport via proton symport, periplasmatic, no gene assigned.
- thiosulfate(2-) [extracellular space] <=> thiosulfate(2-) [periplasm]. thiosulfate(2-) diffusion extracellular to periplasm, no gene assigned.
- ATP [cytosol] + H2O [cytosol] + thiosulfate(2-) [periplasm] => ADP [cytosol] + H+ [cytosol] + phosphate [cytosol] + thiosulfate(2-) [cytosol]. thiosulfate transport via ABC system, periplasmatic (EC 3.6.3.25), no gene assigned.
- tetradecanoate (n-C14:0) [extracellular space] <=> tetradecanoate (n-C14:0) [periplasm]. tetradecanoate (n-C14:0) diffusion extracellular to periplasm, no gene assigned.
- H+ [periplasm] + tetradecanoate (n-C14:0) [periplasm] => H+ [cytosol] + tetradecanoate (n-C14:0) [cytosol]. Tetradecanoate transport via proton symport, periplasmatic, no gene assigned.
- L-tyrosine [extracellular space] <=> L-tyrosine [periplasm]. L-tyrosine diffusion extracellular to periplasm, no gene assigned.
- H+ [periplasm] + L-tyrosine [periplasm] <=> H+ [cytosol] + L-tyrosine [cytosol]. L-tyrosine reversible transport via proton symport, periplasmatic, no gene assigned.
- uracil [extracellular space] <=> uracil [periplasm]. uracil diffusion extracellular to periplasm, no gene assigned.
- H+ [periplasm] + uracil [periplasm] => H+ [cytosol] + uracil [cytosol]. uracil transport in via proton symport, periplasmatic, no gene assigned.
- L-valine [extracellular space] <=> L-valine [periplasm]. L-valine diffusion extracellular to periplasm, no gene assigned.
- H+ [periplasm] + L-valine [periplasm] <=> H+ [cytosol] + L-valine [cytosol]. L-valine reversible transport via proton symport, periplasmatic, no gene assigned.
- Sodium [periplasm] + L-valine [periplasm] => Sodium [cytosol] + L-valine [cytosol]. L-Valine Transport in via Sodium Symport, periplasmatic, no gene assigned.
- Xanthine [extracellular space] <=> Xanthine [periplasm]. Xanthine diffusion extracellular to periplasm, no gene assigned.
- H+ [periplasm] + Xanthine [periplasm] <=> H+ [cytosol] + Xanthine [cytosol]. xanthine transport in via proton symport, periplasmatic, no gene assigned.

Subsystem: Transport, periplasmatic